One subsystem of AGORA2 Helicobacter pylori Hp H 23, a genome-scale metabolic model of Helicobacter pylori Hp H 23, version 2.01: 5 reactions and 7 genes.
Reactions are grouped by the subsystem they have in other AGORA2 strains.

- S-Alkyl-L-cysteine S-oxide ⇌ 2-aminoacrylic acid + Alkyl sulfenate in the cytoplasm. S-Alkyl-L-cysteine S-oxide alkyl-sulfenate-lyase, encoded by WP_001242854.1.
- 2 Aryl thiol + Hydroperoxide ⇌ H2O + alcohol + Oxidized thiol-containing reductant (R-S-S-R) in the cytoplasm. thiol-containing-reductant:hydroperoxide oxidoreductase, encoded by WP_000412959.1.
- Acetoacetate + Coenzyme M + NADP+ ⇌ CO2 + NADPH + 2-(2-Oxopropylthio)ethanesulfonate in the cytoplasm. 2-mercaptoethanesulfonate,acetoacetate:NADP+ oxidoreductase, encoded by WP_000564379.1.
- H+ + NADPH + Oxidized thioredoxin ⇌ NADP+ + Reduced thioredoxin in the cytoplasm. Thioredoxin reductase (EC 1.8.1.9), encoded by AYS70_RS03705. MetaNetX MNXR84310.
- 2 Reduced glutathione + thiosulfate(2-) ⇌ Oxidized glutathione + Hydrogen sulfide + Sulfite in the cytoplasm. Thiosulfate thiol sulfurtransferase, encoded by WP_001201076.1 or AYS70_RS01990 or AYS70_RS02870. MetaNetX MNXR84885.

Genes: WP_001242854.1, WP_000412959.1, WP_000564379.1, AYS70_RS03705, WP_001201076.1, AYS70_RS01990, AYS70_RS02870

Subsystem: Sulfur metabolism